# DNA replication - Duncaniella sp. C9
KEGG pathway duq03030
Organism: Duncaniella sp. C9 (Prokaryotes > Bacteria > Bacteroidota > Duncaniella)
Derived from the reference map by orthology, which does not show that the pathway is active here.
Only part of this genome's gene assignments is listed here.
Class: Genetic Information Processing > Replication and repair

[Genes]
  ligA (E7745_10715): DNA ligase (NAD+) [K01972; EC 6.5.1.2]
  dnaB (E7745_06725): replicative DNA helicase [K02314; EC 5.6.2.3]
  dnaG (E7745_04990): DNA primase [K02316; EC 2.7.7.101]
  polA (E7745_03750): DNA polymerase I [K02335; EC 2.7.7.7]
  dnaE (E7745_04130): DNA polymerase III subunit alpha [K02337; EC 2.7.7.7]
  dnaN (E7745_07510): DNA polymerase III subunit beta [K02338; EC 2.7.7.7]
  holA (E7745_08990): DNA polymerase III subunit delta [K02340; EC 2.7.7.7]
